Pyruvate metabolism in Shigella flexneri
Subsystem of 623.0 (lanl/friendlyNets), a genome-scale metabolic model of Shigella flexneri. It holds 13 reactions and 18 genes.
The model file names no subsystems; reactions are grouped by the subsystem or pathway that their identifiers have in BiGG, VMH, KEGG or MetaCyc, so a group may be only a fragment of its pathway.

reaction | equation | compartment | EC | gene rule | PMID
rxn01053_c0: (S)-lactaldehyde:NAD+ oxidoreductase | H2O + NAD + L-Lactaldehyde ⇌ NADH + 2 H+ + L-Lactate | cytosol | 1.2.1.-, 1.2.1.21, 1.2.1.22 | QKW73508.1 or QKW75293.1 | -
rxn00145_c0: (S)-Lactate:ferricytochrome-c 2-oxidoreductase | 2 Cytochrome c3+ + L-Lactate ⇌ 2 Cytochrome c2+ + Pyruvate + 2 H+ | cytosol | 1.1.2.3 | QKW73494.1 | -
rxn00147_c0: ATP:pyruvate,water phosphotransferase | H2O + ATP + Pyruvate → Phosphate + AMP + Phosphoenolpyruvate + 3 H+ | cytosol | 2.7.9.2 | QKW75080.1 | -
rxn00251_c0: phosphate:oxaloacetate carboxy-lyase (adding phosphate;phosphoenolpyruvate-forming) | Phosphate + Oxaloacetate + H+ ⇌ H2O + CO2 + Phosphoenolpyruvate | cytosol | 4.1.1.31 | QKW73189.1 | -
rxn00500_c0: (R)-Lactate:NAD+ oxidoreductase | NAD + D-Lactate ⇌ NADH + Pyruvate + H+ | cytosol | 1.1.1.28 | QKW74692.1 or QKW75297.1 | -
rxn00227_c0: Acetyl phosphate phosphohydrolase | H2O + Acetylphosphate → Phosphate + Acetate + H+ | cytosol | 3.6.1.7 | QKW74241.1 or QKW75677.1 | -
rxn01274_c0: (R)-S-Lactoylglutathione hydrolase | (R)-S-Lactoylglutathione + H2O → GSH + H+ + D-Lactate | cytosol | 3.1.2.6 | QKW72672.1 | -
rxn01834_c0: (R)-S-Lactoylglutathione methylglyoxal-lyase (isomerizing) | (R)-S-Lactoylglutathione ⇌ GSH + 2-Oxopropanal | cytosol | 4.4.1.5 | QKW75118.1 | -
rxn00157_c0: Acetyl-CoA:formate C-acetyltransferase | Acetyl-CoA + Formate → CoA + Pyruvate | cytosol | 2.3.1.54 | QKW75735.1 or QKW75811.1 | -
rxn00330_c0: acetyl-CoA:glyoxylate C-acetyltransferase (thioester-hydrolysing, carboxymethyl-forming) | H2O + Acetyl-CoA + Glyoxalate → CoA + H+ + L-Malate | cytosol | 2.3.3.9, 4.1.3.2 | QKW74024.1 or QKW73147.1 | -
rxn00935_c0: (S)-Malate:(acceptor) oxidoreductase | FAD + L-Malate + H+ ⇌ Oxaloacetate + FADH2 | cytosol | 1.1.5.4 | QKW74623.1 | -
rxn00159_c0: (S)-malate:NAD+ oxidoreductase (decarboxylating) | NAD + L-Malate → NADH + CO2 + Pyruvate | cytosol | 1.1.1.38, 1.1.1.39 | QKW75260.1 | -
rxn00161_c0: (S)-Malate:NADP+ oxidoreductase(oxaloacetate-decarboxylating) | NADP + L-Malate → NADPH + CO2 + Pyruvate | cytosol | 1.1.1.40 | QKW74429.1 | -